Citric acid cycle in Enterococcus faecalis B1696
Subsystem of AGORA2 Enterococcus faecalis B1696, a genome-scale metabolic model of Enterococcus faecalis B1696, version 2.01. It holds 4 reactions and 6 genes.

reaction | equation | compartment | EC | gene rule | PMID
CITL: Citrate Lyase | Citrate → Acetate + Oxaloacetate | cytosol | 4.1.3.6 | S9G_RS04210 or S9G_RS04205 or S9G_RS04215 | -
MDH: Malate Dehydrogenase | L-malate + Nicotinamide adenine dinucleotide ⇌ proton + Nicotinamide adenine dinucleotide - reduced + Oxaloacetate | cytosol | 1.1.1.299, 1.1.1.37 | 1157349.3.247_38.peg or 1157349.3.609_38.peg | -
FRD7: fumarate reductase | Fumarate + Ubiquinol-8 → Ubiquinone-8 + Succinate | cytosol | 1.3.99.1 | - | -
SUCD1: succinate dehydrogenase | Flavin adenine dinucleotide oxidized + Succinate ⇌ Flavin adenine dinucleotide reduced + Fumarate | cytosol | 1.3.5.2 | S9G_RS15765 | -